# Fatty acid metabolism - Taeniopygia guttata (zebra finch)
KEGG pathway tgu01212
Organism: Taeniopygia guttata (zebra finch) (Eukaryotes > Animals > Birds > Passeriformes)
The steps and any description are KEGG's general ones. This genome's genes are matched to them by orthology.
Class: Pathway map

Fatty acid biosynthesis, elongation (module M00083, complete in this genome)
(1) Acetyl-[acyl-carrier protein] + Malonyl-[acyl-carrier protein] => Acetoacetyl-[acp]. Acetyl-[acyl-carrier protein] + Malonyl-[acyl-carrier protein] <=> Acetoacetyl-[acp] + CO2 + Acyl-carrier protein (R04355, EC 2.3.1.179, 2.3.1.85). Catalysed by fatty acid synthase, animal type: FASN (100226957); 3-oxoacyl-[acyl-carrier-protein] synthase II: OXSM (100227384).
(2) Acetoacetyl-[acp] => (3R)-3-Hydroxybutanoyl-[acyl-carrier protein]. (3R)-3-Hydroxybutanoyl-[acyl-carrier protein] + NADP+ <=> Acetoacetyl-[acp] + NADPH + H+ (R04533, EC 2.3.1.85, 1.1.1.-). Catalysed by fatty acid synthase, animal type: FASN; carbonyl reductase 4 / 3-oxoacyl-[acyl-carrier protein] reductase beta subunit: CBR4 (100225160).
(3) (3R)-3-Hydroxybutanoyl-[acyl-carrier protein] => But-2-enoyl-[acyl-carrier protein]. (3R)-3-Hydroxybutanoyl-[acyl-carrier protein] <=> But-2-enoyl-[acyl-carrier protein] + H2O (R04428, EC 2.3.1.85). Catalysed by fatty acid synthase, animal type: FASN.
(4) But-2-enoyl-[acyl-carrier protein] => Butyryl-[acp]. Butyryl-[acp] + NADP+ <=> But-2-enoyl-[acyl-carrier protein] + NADPH + H+ (R04430, EC 2.3.1.85, 1.3.1.-). Catalysed by fatty acid synthase, animal type: FASN; mitochondrial enoyl-[acyl-carrier protein] reductase / trans-2-enoyl-CoA reductase: MECR (100230450).
(5) Butyryl-[acp] + Malonyl-[acyl-carrier protein] => 3-Oxohexanoyl-[acp]. Butyryl-[acp] + Malonyl-[acyl-carrier protein] <=> 3-Oxohexanoyl-[acp] + CO2 + Acyl-carrier protein (R04952, EC 2.3.1.179, 2.3.1.85). Catalysed by fatty acid synthase, animal type: FASN; 3-oxoacyl-[acyl-carrier-protein] synthase II: OXSM.
(6) 3-Oxohexanoyl-[acp] => (3R)-3-Hydroxyhexanoyl-[acyl-carrier protein]. (3R)-3-Hydroxyhexanoyl-[acyl-carrier protein] + NADP+ <=> 3-Oxohexanoyl-[acp] + NADPH + H+ (R04953, EC 2.3.1.85, 1.1.1.-). Catalysed by fatty acid synthase, animal type: FASN; carbonyl reductase 4 / 3-oxoacyl-[acyl-carrier protein] reductase beta subunit: CBR4.
(7) (3R)-3-Hydroxyhexanoyl-[acyl-carrier protein] => trans-Hex-2-enoyl-[acp]. (3R)-3-Hydroxyhexanoyl-[acyl-carrier protein] <=> trans-Hex-2-enoyl-[acp] + H2O (R04954, EC 2.3.1.85). Catalysed by fatty acid synthase, animal type: FASN.
(8) trans-Hex-2-enoyl-[acp] => Hexanoyl-[acp]. Hexanoyl-[acp] + NADP+ <=> trans-Hex-2-enoyl-[acp] + NADPH + H+ (R04956, EC 2.3.1.85, 1.3.1.-). Catalysed by fatty acid synthase, animal type: FASN; mitochondrial enoyl-[acyl-carrier protein] reductase / trans-2-enoyl-CoA reductase: MECR.
(9) Hexanoyl-[acp] + Malonyl-[acyl-carrier protein] => 3-Oxooctanoyl-[acp]. Hexanoyl-[acp] + Malonyl-[acyl-carrier protein] <=> 3-Oxooctanoyl-[acp] + CO2 + Acyl-carrier protein (R04957, EC 2.3.1.179, 2.3.1.85). Catalysed by fatty acid synthase, animal type: FASN; 3-oxoacyl-[acyl-carrier-protein] synthase II: OXSM.
(10) 3-Oxooctanoyl-[acp] => (3R)-3-Hydroxyoctanoyl-[acyl-carrier protein]. (3R)-3-Hydroxyoctanoyl-[acyl-carrier protein] + NADP+ <=> 3-Oxooctanoyl-[acp] + NADPH + H+ (R04536, EC 2.3.1.85, 1.1.1.-). Catalysed by fatty acid synthase, animal type: FASN; carbonyl reductase 4 / 3-oxoacyl-[acyl-carrier protein] reductase beta subunit: CBR4.
(11) (3R)-3-Hydroxyoctanoyl-[acyl-carrier protein] => trans-Oct-2-enoyl-[acp]. (3R)-3-Hydroxyoctanoyl-[acyl-carrier protein] <=> trans-Oct-2-enoyl-[acp] + H2O (R04537, EC 2.3.1.85). Catalysed by fatty acid synthase, animal type: FASN.
(12) trans-Oct-2-enoyl-[acp] => Octanoyl-[acp]. Octanoyl-[acp] + NADP+ <=> trans-Oct-2-enoyl-[acp] + NADPH + H+ (R04959, EC 2.3.1.85, 1.3.1.-). Catalysed by fatty acid synthase, animal type: FASN; mitochondrial enoyl-[acyl-carrier protein] reductase / trans-2-enoyl-CoA reductase: MECR.
(13) Octanoyl-[acp] + Malonyl-[acyl-carrier protein] => 3-Oxodecanoyl-[acp]. Octanoyl-[acp] + Malonyl-[acyl-carrier protein] <=> 3-Oxodecanoyl-[acp] + CO2 + Acyl-carrier protein (R04960, EC 2.3.1.179, 2.3.1.85). Catalysed by fatty acid synthase, animal type: FASN; 3-oxoacyl-[acyl-carrier-protein] synthase II: OXSM.
(14) 3-Oxodecanoyl-[acp] => (3R)-3-Hydroxydecanoyl-[acyl-carrier protein]. (3R)-3-Hydroxydecanoyl-[acyl-carrier protein] + NADP+ <=> 3-Oxodecanoyl-[acp] + NADPH (R04534, EC 2.3.1.85, 1.1.1.-). Catalysed by fatty acid synthase, animal type: FASN; carbonyl reductase 4 / 3-oxoacyl-[acyl-carrier protein] reductase beta subunit: CBR4.
(15) (3R)-3-Hydroxydecanoyl-[acyl-carrier protein] => trans-Dec-2-enoyl-[acp]. (3R)-3-Hydroxydecanoyl-[acyl-carrier protein] <=> trans-Dec-2-enoyl-[acp] + H2O (R04535, EC 2.3.1.85). Catalysed by fatty acid synthase, animal type: FASN.
(16) trans-Dec-2-enoyl-[acp] => Decanoyl-[acp]. Decanoyl-[acp] + NADP+ <=> trans-Dec-2-enoyl-[acp] + NADPH + H+ (R04962, EC 2.3.1.85, 1.3.1.-). Catalysed by fatty acid synthase, animal type: FASN; mitochondrial enoyl-[acyl-carrier protein] reductase / trans-2-enoyl-CoA reductase: MECR.
(17) Decanoyl-[acp] + Malonyl-[acyl-carrier protein] => 3-Oxododecanoyl-[acp]. Decanoyl-[acp] + Malonyl-[acyl-carrier protein] <=> 3-Oxododecanoyl-[acp] + CO2 + Acyl-carrier protein (R04963, EC 2.3.1.179, 2.3.1.85). Catalysed by fatty acid synthase, animal type: FASN; 3-oxoacyl-[acyl-carrier-protein] synthase II: OXSM.
(18) 3-Oxododecanoyl-[acp] => (3R)-3-Hydroxydodecanoyl-[acyl-carrier protein]. (3R)-3-Hydroxydodecanoyl-[acyl-carrier protein] + NADP+ <=> 3-Oxododecanoyl-[acp] + NADPH + H+ (R04964, EC 2.3.1.85, 1.1.1.-). Catalysed by fatty acid synthase, animal type: FASN; carbonyl reductase 4 / 3-oxoacyl-[acyl-carrier protein] reductase beta subunit: CBR4.
(19) (3R)-3-Hydroxydodecanoyl-[acyl-carrier protein] => trans-Dodec-2-enoyl-[acp]. (3R)-3-Hydroxydodecanoyl-[acyl-carrier protein] <=> trans-Dodec-2-enoyl-[acp] + H2O (R04965, EC 2.3.1.85). Catalysed by fatty acid synthase, animal type: FASN.
(20) trans-Dodec-2-enoyl-[acp] => Dodecanoyl-[acyl-carrier protein]. Dodecanoyl-[acyl-carrier protein] + NADP+ <=> trans-Dodec-2-enoyl-[acp] + NADPH + H+ (R04725, EC 2.3.1.85, 1.3.1.-). Catalysed by fatty acid synthase, animal type: FASN; mitochondrial enoyl-[acyl-carrier protein] reductase / trans-2-enoyl-CoA reductase: MECR.
(21) Dodecanoyl-[acyl-carrier protein] + Malonyl-[acyl-carrier protein] => 3-Oxotetradecanoyl-[acp]. Dodecanoyl-[acyl-carrier protein] + Malonyl-[acyl-carrier protein] <=> 3-Oxotetradecanoyl-[acp] + CO2 + Acyl-carrier protein (R04726, EC 2.3.1.179, 2.3.1.85). Catalysed by fatty acid synthase, animal type: FASN; 3-oxoacyl-[acyl-carrier-protein] synthase II: OXSM.
(22) 3-Oxotetradecanoyl-[acp] => (3R)-3-Hydroxytetradecanoyl-[acyl-carrier protein]. (3R)-3-Hydroxytetradecanoyl-[acyl-carrier protein] + NADP+ <=> 3-Oxotetradecanoyl-[acp] + NADPH + H+ (R04566, EC 2.3.1.85, 1.1.1.-). Catalysed by fatty acid synthase, animal type: FASN; carbonyl reductase 4 / 3-oxoacyl-[acyl-carrier protein] reductase beta subunit: CBR4.
(23) (3R)-3-Hydroxytetradecanoyl-[acyl-carrier protein] => trans-Tetradec-2-enoyl-[acp]. (3R)-3-Hydroxytetradecanoyl-[acyl-carrier protein] <=> trans-Tetradec-2-enoyl-[acp] + H2O (R04568, EC 2.3.1.85). Catalysed by fatty acid synthase, animal type: FASN.
(24) trans-Tetradec-2-enoyl-[acp] => Tetradecanoyl-[acp]. Tetradecanoyl-[acp] + NADP+ <=> trans-Tetradec-2-enoyl-[acp] + NADPH + H+ (R04967, EC 2.3.1.85, 1.3.1.-). Catalysed by fatty acid synthase, animal type: FASN; mitochondrial enoyl-[acyl-carrier protein] reductase / trans-2-enoyl-CoA reductase: MECR.
(25) Tetradecanoyl-[acp] + Malonyl-[acyl-carrier protein] => 3-Oxohexadecanoyl-[acp]. Tetradecanoyl-[acp] + Malonyl-[acyl-carrier protein] <=> 3-Oxohexadecanoyl-[acp] + CO2 + Acyl-carrier protein (R04968, EC 2.3.1.179, 2.3.1.85). Catalysed by fatty acid synthase, animal type: FASN; 3-oxoacyl-[acyl-carrier-protein] synthase II: OXSM.
(26) 3-Oxohexadecanoyl-[acp] => (3R)-3-Hydroxypalmitoyl-[acyl-carrier protein]. (3R)-3-Hydroxypalmitoyl-[acyl-carrier protein] + NADP+ <=> 3-Oxohexadecanoyl-[acp] + NADPH + H+ (R04543, EC 2.3.1.85, 1.1.1.-). Catalysed by fatty acid synthase, animal type: FASN; carbonyl reductase 4 / 3-oxoacyl-[acyl-carrier protein] reductase beta subunit: CBR4.
(27) (3R)-3-Hydroxypalmitoyl-[acyl-carrier protein] => trans-Hexadec-2-enoyl-[acp]. (3R)-3-Hydroxypalmitoyl-[acyl-carrier protein] <=> trans-Hexadec-2-enoyl-[acp] + H2O (R04544, EC 2.3.1.85). Catalysed by fatty acid synthase, animal type: FASN.
(28) trans-Hexadec-2-enoyl-[acp] => Hexadecanoyl-[acp]. Hexadecanoyl-[acp] + NADP+ <=> trans-Hexadec-2-enoyl-[acp] + NADPH + H+ (R04970, EC 2.3.1.85, 1.3.1.-). Catalysed by fatty acid synthase, animal type: FASN; mitochondrial enoyl-[acyl-carrier protein] reductase / trans-2-enoyl-CoA reductase: MECR.

beta-Oxidation (module M00087, complete in this genome)
(1) Palmitoyl-CoA => trans-Hexadec-2-enoyl-CoA. Palmitoyl-CoA + FAD <=> trans-Hexadec-2-enoyl-CoA + FADH2 (R01279, EC 1.3.3.6, 1.3.8.7, 1.3.8.8). Catalysed by acyl-CoA oxidase: ACOX3 (100224774), ACOX1 (100230333); acyl-CoA dehydrogenase: ACADM (100218051), 100229817; long-chain-acyl-CoA dehydrogenase: ACADL (100224317).
(2) trans-Hexadec-2-enoyl-CoA <=> (S)-3-Hydroxyhexadecanoyl-CoA. (S)-3-Hydroxyhexadecanoyl-CoA <=> trans-Hexadec-2-enoyl-CoA + H2O (R04738, EC 4.2.1.17). Catalysed by enoyl-CoA hydratase: ECHS1 (100219304); enoyl-CoA hydratase / 3-hydroxyacyl-CoA dehydrogenase / 3,2-trans-enoyl-CoA isomerase: EHHADH (100229171).
(3) (S)-3-Hydroxyhexadecanoyl-CoA <=> 3-Oxopalmitoyl-CoA. (S)-3-Hydroxyhexadecanoyl-CoA + NAD+ <=> 3-Oxopalmitoyl-CoA + NADH + H+ (R04737, EC 1.1.1.35). Catalysed by 3-hydroxyacyl-CoA dehydrogenase: HADH (100231239); enoyl-CoA hydratase / 3-hydroxyacyl-CoA dehydrogenase / 3,2-trans-enoyl-CoA isomerase: EHHADH.
(4) 3-Oxopalmitoyl-CoA <=> Tetradecanoyl-CoA + Acetyl-CoA. Tetradecanoyl-CoA + Acetyl-CoA <=> CoA + 3-Oxopalmitoyl-CoA (R03991, EC 2.3.1.16). Catalysed by acetyl-CoA acyltransferase 2: ACAA2 (100231849); acetyl-CoA acyltransferase 1: ACAA1 (100232310).
(5) Tetradecanoyl-CoA => trans-Tetradec-2-enoyl-CoA. Tetradecanoyl-CoA + FAD <=> trans-Tetradec-2-enoyl-CoA + FADH2 (R03990, EC 1.3.3.6, 1.3.8.7, 1.3.8.8). Catalysed by acyl-CoA oxidase: ACOX3, ACOX1; acyl-CoA dehydrogenase: ACADM, 100229817; long-chain-acyl-CoA dehydrogenase: ACADL.
(6) trans-Tetradec-2-enoyl-CoA <=> (S)-3-Hydroxytetradecanoyl-CoA. (S)-3-Hydroxytetradecanoyl-CoA <=> trans-Tetradec-2-enoyl-CoA + H2O (R04740, EC 4.2.1.17). Catalysed by enoyl-CoA hydratase: ECHS1; enoyl-CoA hydratase / 3-hydroxyacyl-CoA dehydrogenase / 3,2-trans-enoyl-CoA isomerase: EHHADH.
(7) (S)-3-Hydroxytetradecanoyl-CoA <=> 3-Oxotetradecanoyl-CoA. (S)-3-Hydroxytetradecanoyl-CoA + NAD+ <=> 3-Oxotetradecanoyl-CoA + NADH (R04739, EC 1.1.1.35). Catalysed by 3-hydroxyacyl-CoA dehydrogenase: HADH; enoyl-CoA hydratase / 3-hydroxyacyl-CoA dehydrogenase / 3,2-trans-enoyl-CoA isomerase: EHHADH.
(8) 3-Oxotetradecanoyl-CoA <=> Lauroyl-CoA + Acetyl-CoA. Lauroyl-CoA + Acetyl-CoA <=> CoA + 3-Oxotetradecanoyl-CoA (R03858, EC 2.3.1.16). Catalysed by acetyl-CoA acyltransferase 2: ACAA2; acetyl-CoA acyltransferase 1: ACAA1.
(9) Lauroyl-CoA => 2-trans-Dodecenoyl-CoA. Lauroyl-CoA + FAD <=> 2-trans-Dodecenoyl-CoA + FADH2 (R03857, EC 1.3.3.6, 1.3.8.7, 1.3.8.8). Catalysed by acyl-CoA oxidase: ACOX3, ACOX1; acyl-CoA dehydrogenase: ACADM, 100229817; long-chain-acyl-CoA dehydrogenase: ACADL.
(10) 2-trans-Dodecenoyl-CoA <=> (S)-3-Hydroxydodecanoyl-CoA. (S)-3-Hydroxydodecanoyl-CoA <=> 2-trans-Dodecenoyl-CoA + H2O (R04170, EC 4.2.1.17). Catalysed by enoyl-CoA hydratase: ECHS1; enoyl-CoA hydratase / 3-hydroxyacyl-CoA dehydrogenase / 3,2-trans-enoyl-CoA isomerase: EHHADH.
(11) (S)-3-Hydroxydodecanoyl-CoA <=> 3-Oxododecanoyl-CoA. (S)-3-Hydroxydodecanoyl-CoA + NAD+ <=> 3-Oxododecanoyl-CoA + NADH + H+ (R04741, EC 1.1.1.35). Catalysed by 3-hydroxyacyl-CoA dehydrogenase: HADH; enoyl-CoA hydratase / 3-hydroxyacyl-CoA dehydrogenase / 3,2-trans-enoyl-CoA isomerase: EHHADH.
(12) 3-Oxododecanoyl-CoA <=> Decanoyl-CoA + Acetyl-CoA. Decanoyl-CoA + Acetyl-CoA <=> CoA + 3-Oxododecanoyl-CoA (R04742, EC 2.3.1.16). Catalysed by acetyl-CoA acyltransferase 2: ACAA2; acetyl-CoA acyltransferase 1: ACAA1.
(13) Decanoyl-CoA => trans-Dec-2-enoyl-CoA. Decanoyl-CoA + FAD <=> trans-Dec-2-enoyl-CoA + FADH2 (R04754, EC 1.3.3.6, 1.3.8.7, 1.3.8.8). Catalysed by acyl-CoA oxidase: ACOX3, ACOX1; acyl-CoA dehydrogenase: ACADM, 100229817; long-chain-acyl-CoA dehydrogenase: ACADL.
(14) trans-Dec-2-enoyl-CoA <=> (S)-Hydroxydecanoyl-CoA. (S)-Hydroxydecanoyl-CoA <=> trans-Dec-2-enoyl-CoA + H2O (R04744, EC 4.2.1.17). Catalysed by enoyl-CoA hydratase: ECHS1; enoyl-CoA hydratase / 3-hydroxyacyl-CoA dehydrogenase / 3,2-trans-enoyl-CoA isomerase: EHHADH.
(15) (S)-Hydroxydecanoyl-CoA <=> 3-Oxodecanoyl-CoA. (S)-Hydroxydecanoyl-CoA + NAD+ <=> 3-Oxodecanoyl-CoA + NADH + H+ (R04743, EC 1.1.1.35). Catalysed by 3-hydroxyacyl-CoA dehydrogenase: HADH; enoyl-CoA hydratase / 3-hydroxyacyl-CoA dehydrogenase / 3,2-trans-enoyl-CoA isomerase: EHHADH.
(16) 3-Oxodecanoyl-CoA <=> Octanoyl-CoA + Acetyl-CoA. Octanoyl-CoA + Acetyl-CoA <=> CoA + 3-Oxodecanoyl-CoA (R03778, EC 2.3.1.16). Catalysed by acetyl-CoA acyltransferase 2: ACAA2; acetyl-CoA acyltransferase 1: ACAA1.
(17) Octanoyl-CoA => trans-Oct-2-enoyl-CoA. Octanoyl-CoA + FAD <=> trans-Oct-2-enoyl-CoA + FADH2 (R03777, EC 1.3.3.6, 1.3.8.7, 1.3.8.8). Catalysed by acyl-CoA oxidase: ACOX3, ACOX1; acyl-CoA dehydrogenase: ACADM, 100229817; long-chain-acyl-CoA dehydrogenase: ACADL.
(18) trans-Oct-2-enoyl-CoA <=> (S)-3-Hydroxyoctanoyl-CoA. (S)-3-Hydroxyoctanoyl-CoA <=> trans-Oct-2-enoyl-CoA + H2O (R04746, EC 4.2.1.17). Catalysed by enoyl-CoA hydratase: ECHS1; enoyl-CoA hydratase / 3-hydroxyacyl-CoA dehydrogenase / 3,2-trans-enoyl-CoA isomerase: EHHADH.
(19) (S)-3-Hydroxyoctanoyl-CoA <=> 3-Oxooctanoyl-CoA. (S)-3-Hydroxyoctanoyl-CoA + NAD+ <=> 3-Oxooctanoyl-CoA + NADH + H+ (R04745, EC 1.1.1.35). Catalysed by 3-hydroxyacyl-CoA dehydrogenase: HADH; enoyl-CoA hydratase / 3-hydroxyacyl-CoA dehydrogenase / 3,2-trans-enoyl-CoA isomerase: EHHADH.
(20) 3-Oxooctanoyl-CoA <=> Hexanoyl-CoA + Acetyl-CoA. Hexanoyl-CoA + Acetyl-CoA <=> CoA + 3-Oxooctanoyl-CoA (R04747, EC 2.3.1.16). Catalysed by acetyl-CoA acyltransferase 2: ACAA2; acetyl-CoA acyltransferase 1: ACAA1.
(21) Hexanoyl-CoA => trans-Hex-2-enoyl-CoA. Hexanoyl-CoA + FAD <=> trans-Hex-2-enoyl-CoA + FADH2 (R04751, EC 1.3.3.6, 1.3.8.1, 1.3.8.5, 1.3.8.7, 1.3.8.8). Catalysed by acyl-CoA oxidase: ACOX3, ACOX1; butyryl-CoA dehydrogenase: ACADS (100232428); acyl-CoA dehydrogenase: ACADM, 100229817; long-chain-acyl-CoA dehydrogenase: ACADL; short-chain 2-methylacyl-CoA dehydrogenase: ACADSB (100217590).
(22) trans-Hex-2-enoyl-CoA <=> (S)-Hydroxyhexanoyl-CoA. (S)-Hydroxyhexanoyl-CoA <=> trans-Hex-2-enoyl-CoA + H2O (R04749, EC 4.2.1.17). Catalysed by enoyl-CoA hydratase: ECHS1; enoyl-CoA hydratase / 3-hydroxyacyl-CoA dehydrogenase / 3,2-trans-enoyl-CoA isomerase: EHHADH.
(23) (S)-Hydroxyhexanoyl-CoA <=> 3-Oxohexanoyl-CoA. (S)-Hydroxyhexanoyl-CoA + NAD+ <=> 3-Oxohexanoyl-CoA + NADH + H+ (R04748, EC 1.1.1.35). Catalysed by 3-hydroxyacyl-CoA dehydrogenase: HADH; enoyl-CoA hydratase / 3-hydroxyacyl-CoA dehydrogenase / 3,2-trans-enoyl-CoA isomerase: EHHADH.
(24) 3-Oxohexanoyl-CoA <=> Butanoyl-CoA + Acetyl-CoA. Acetyl-CoA + Butanoyl-CoA <=> CoA + 3-Oxohexanoyl-CoA (R01177, EC 2.3.1.16, 2.3.1.9). Catalysed by acetyl-CoA C-acetyltransferase: ACAT1 (100221425), ACAT2 (100224772); acetyl-CoA acyltransferase 2: ACAA2; acetyl-CoA acyltransferase 1: ACAA1.
(25) Butanoyl-CoA <=> Crotonoyl-CoA. Butanoyl-CoA + FAD <=> FADH2 + Crotonoyl-CoA (R01175, EC 1.3.3.6, 1.3.8.1, 1.3.8.7). Catalysed by acyl-CoA oxidase: ACOX3, ACOX1; butyryl-CoA dehydrogenase: ACADS; acyl-CoA dehydrogenase: ACADM, 100229817; short-chain 2-methylacyl-CoA dehydrogenase: ACADSB.
(26) Crotonoyl-CoA <=> (S)-3-Hydroxybutanoyl-CoA. (S)-3-Hydroxybutanoyl-CoA <=> Crotonoyl-CoA + H2O (R03026, EC 4.2.1.17). Catalysed by enoyl-CoA hydratase: ECHS1; enoyl-CoA hydratase / 3-hydroxyacyl-CoA dehydrogenase / 3,2-trans-enoyl-CoA isomerase: EHHADH.
(27) (S)-3-Hydroxybutanoyl-CoA <=> Acetoacetyl-CoA. (S)-3-Hydroxybutanoyl-CoA + NAD+ <=> Acetoacetyl-CoA + NADH + H+ (R01975, EC 1.1.1.35). Catalysed by 3-hydroxyacyl-CoA dehydrogenase: HADH; enoyl-CoA hydratase / 3-hydroxyacyl-CoA dehydrogenase / 3,2-trans-enoyl-CoA isomerase: EHHADH.
(28) Acetoacetyl-CoA <=> Acetyl-CoA. 2 Acetyl-CoA <=> CoA + Acetoacetyl-CoA (R00238, EC 2.3.1.16, 2.3.1.9). Catalysed by acetyl-CoA C-acetyltransferase: ACAT1, ACAT2; acetyl-CoA acyltransferase 2: ACAA2; acetyl-CoA acyltransferase 1: ACAA1.

Fatty acid elongation in mitochondria (module M00085, complete in this genome)
(1) Acyl-CoA + Acetyl-CoA => 3-Oxoacyl-CoA. Acyl-CoA + Acetyl-CoA <=> CoA + 3-Oxoacyl-CoA (R00391, EC 2.3.1.16). Catalysed by acetyl-CoA acyltransferase 2: ACAA2.
(2) 3-Oxoacyl-CoA => (3S)-3-Hydroxyacyl-CoA. (3S)-3-Hydroxyacyl-CoA + NAD+ <=> 3-Oxoacyl-CoA + NADH + H+ (R01778, EC 1.1.1.35). Catalysed by 3-hydroxyacyl-CoA dehydrogenase: HADH.
(3) (3S)-3-Hydroxyacyl-CoA => trans-2,3-Dehydroacyl-CoA. (3S)-3-Hydroxyacyl-CoA <=> trans-2,3-Dehydroacyl-CoA + H2O (R02685, EC 4.2.1.17). Catalysed by enoyl-CoA hydratase: ECHS1.
(4) trans-2,3-Dehydroacyl-CoA => Acyl-CoA. Acyl-CoA + NADP+ <=> trans-2,3-Dehydroacyl-CoA + NADPH + H+ (R07162, EC 1.3.1.38). Catalysed by mitochondrial enoyl-[acyl-carrier protein] reductase / trans-2-enoyl-CoA reductase: MECR.
(5) From the substrate of step 1: Butanoyl-CoA + Acetyl-CoA <=> 3-Oxohexanoyl-CoA. Reaction R01177 (ACAT1, ACAT2, ACAA2, ACAA1), as in step 24 of module M00087.
(6) 3-Oxohexanoyl-CoA <=> (S)-Hydroxyhexanoyl-CoA. Reaction R04748 (HADH, EHHADH), as in step 23 of module M00087.
(7) (S)-Hydroxyhexanoyl-CoA <=> trans-Hex-2-enoyl-CoA. Reaction R04749 (ECHS1, EHHADH), as in step 22 of module M00087.
(8) trans-Hex-2-enoyl-CoA => Hexanoyl-CoA. trans-Hex-2-enoyl-CoA + NADPH + H+ <=> Hexanoyl-CoA + NADP+ (R06985, EC 1.3.1.38). Catalysed by mitochondrial enoyl-[acyl-carrier protein] reductase / trans-2-enoyl-CoA reductase: MECR.
(9) Hexanoyl-CoA + Acetyl-CoA <=> 3-Oxooctanoyl-CoA. Reaction R04747 (ACAA2, ACAA1), as in step 20 of module M00087.
(10) 3-Oxooctanoyl-CoA <=> (S)-3-Hydroxyoctanoyl-CoA. Reaction R04745 (HADH, EHHADH), as in step 19 of module M00087.
(11) (S)-3-Hydroxyoctanoyl-CoA <=> trans-Oct-2-enoyl-CoA. Reaction R04746 (ECHS1, EHHADH), as in step 18 of module M00087.
(12) trans-Oct-2-enoyl-CoA => Octanoyl-CoA. Octanoyl-CoA + NADP+ <=> trans-Oct-2-enoyl-CoA + NADPH + H+ (R03776, EC 1.3.1.38). Catalysed by mitochondrial enoyl-[acyl-carrier protein] reductase / trans-2-enoyl-CoA reductase: MECR.
(13) Octanoyl-CoA + Acetyl-CoA <=> 3-Oxodecanoyl-CoA. Reaction R03778 (ACAA2, ACAA1), as in step 16 of module M00087.
(14) 3-Oxodecanoyl-CoA <=> (S)-Hydroxydecanoyl-CoA. Reaction R04743 (HADH, EHHADH), as in step 15 of module M00087.
(15) (S)-Hydroxydecanoyl-CoA <=> trans-Dec-2-enoyl-CoA. Reaction R04744 (ECHS1, EHHADH), as in step 14 of module M00087.
(16) trans-Dec-2-enoyl-CoA => Decanoyl-CoA. Decanoyl-CoA + NADP+ <=> trans-Dec-2-enoyl-CoA + NADPH + H+ (R04753, EC 1.3.1.38). Catalysed by mitochondrial enoyl-[acyl-carrier protein] reductase / trans-2-enoyl-CoA reductase: MECR.
(17) Decanoyl-CoA + Acetyl-CoA <=> 3-Oxododecanoyl-CoA. Reaction R04742 (ACAA2, ACAA1), as in step 12 of module M00087.
(18) 3-Oxododecanoyl-CoA <=> (S)-3-Hydroxydodecanoyl-CoA. Reaction R04741 (HADH, EHHADH), as in step 11 of module M00087.
(19) (S)-3-Hydroxydodecanoyl-CoA <=> 2-trans-Dodecenoyl-CoA. Reaction R04170 (ECHS1, EHHADH), as in step 10 of module M00087.
(20) 2-trans-Dodecenoyl-CoA => Lauroyl-CoA. Lauroyl-CoA + NADP+ <=> 2-trans-Dodecenoyl-CoA + NADPH + H+ (R03856, EC 1.3.1.38). Catalysed by mitochondrial enoyl-[acyl-carrier protein] reductase / trans-2-enoyl-CoA reductase: MECR.
(21) Lauroyl-CoA + Acetyl-CoA <=> 3-Oxotetradecanoyl-CoA. Reaction R03858 (ACAA2, ACAA1), as in step 8 of module M00087.
(22) 3-Oxotetradecanoyl-CoA <=> (S)-3-Hydroxytetradecanoyl-CoA. Reaction R04739 (HADH, EHHADH), as in step 7 of module M00087.
(23) (S)-3-Hydroxytetradecanoyl-CoA <=> trans-Tetradec-2-enoyl-CoA. Reaction R04740 (ECHS1, EHHADH), as in step 6 of module M00087.
(24) trans-Tetradec-2-enoyl-CoA => Tetradecanoyl-CoA. Tetradecanoyl-CoA + NADP+ <=> trans-Tetradec-2-enoyl-CoA + NADPH + H+ (R03989, EC 1.3.1.38). Catalysed by mitochondrial enoyl-[acyl-carrier protein] reductase / trans-2-enoyl-CoA reductase: MECR.
(25) Tetradecanoyl-CoA + Acetyl-CoA <=> 3-Oxopalmitoyl-CoA. Reaction R03991 (ACAA2, ACAA1), as in step 4 of module M00087.
(26) 3-Oxopalmitoyl-CoA <=> (S)-3-Hydroxyhexadecanoyl-CoA. Reaction R04737 (HADH, EHHADH), as in step 3 of module M00087.
(27) (S)-3-Hydroxyhexadecanoyl-CoA <=> trans-Hexadec-2-enoyl-CoA. Reaction R04738 (ECHS1, EHHADH), as in step 2 of module M00087.
(28) trans-Hexadec-2-enoyl-CoA => Palmitoyl-CoA. Palmitoyl-CoA + NADP+ <=> trans-Hexadec-2-enoyl-CoA + NADPH + H+ (R01278, EC 1.3.1.38). Catalysed by mitochondrial enoyl-[acyl-carrier protein] reductase / trans-2-enoyl-CoA reductase: MECR.

beta-Oxidation, peroxisome, VLCFA (module M00861, complete in this genome)
(1) (6Z,9Z,12Z,15Z,18Z,21Z)-Tetracosahexaenoyl-CoA => (2E,6Z,9Z,12Z,15Z,18Z,21Z)-Tetracosaheptaenoyl-CoA. (6Z,9Z,12Z,15Z,18Z,21Z)-Tetracosahexaenoyl-CoA + Oxygen <=> (2E,6Z,9Z,12Z,15Z,18Z,21Z)-Tetracosaheptaenoyl-CoA + Hydrogen peroxide (R07934, EC 1.3.3.6). Catalysed by acyl-CoA oxidase: ACOX3, ACOX1.
(2) (2E,6Z,9Z,12Z,15Z,18Z,21Z)-Tetracosaheptaenoyl-CoA => (3R,6Z,9Z,12Z,15Z,18Z,21Z)-3-Hydroxytetracosahexaenoyl-CoA. (3R,6Z,9Z,12Z,15Z,18Z,21Z)-3-Hydroxytetracosahexaenoyl-CoA <=> (2E,6Z,9Z,12Z,15Z,18Z,21Z)-Tetracosaheptaenoyl-CoA + H2O (R07935, EC 4.2.1.119). Catalysed by (3R)-3-hydroxyacyl-CoA dehydrogenase / 3a,7a,12a-trihydroxy-5b-cholest-24-enoyl-CoA hydratase / enoyl-CoA hydratase 2: HSD17B4 (100218226).
(3) (3R,6Z,9Z,12Z,15Z,18Z,21Z)-3-Hydroxytetracosahexaenoyl-CoA => (6Z,9Z,12Z,15Z,18Z,21Z)-3-Oxotetracosahexaenoyl-CoA. (3R,6Z,9Z,12Z,15Z,18Z,21Z)-3-Hydroxytetracosahexaenoyl-CoA + NAD+ <=> (6Z,9Z,12Z,15Z,18Z,21Z)-3-Oxotetracosahexaenoyl-CoA + NADH + H+ (R07936, EC 1.1.1.-). Catalysed by (3R)-3-hydroxyacyl-CoA dehydrogenase / 3a,7a,12a-trihydroxy-5b-cholest-24-enoyl-CoA hydratase / enoyl-CoA hydratase 2: HSD17B4.
(4) (6Z,9Z,12Z,15Z,18Z,21Z)-3-Oxotetracosahexaenoyl-CoA => (4Z,7Z,10Z,13Z,16Z,19Z)-Docosahexaenoyl-CoA. (4Z,7Z,10Z,13Z,16Z,19Z)-Docosahexaenoyl-CoA + Acetyl-CoA <=> CoA + (6Z,9Z,12Z,15Z,18Z,21Z)-3-Oxotetracosahexaenoyl-CoA (R07937, EC 2.3.1.16, 2.3.1.176). Catalysed by acetyl-CoA acyltransferase 1: ACAA1; sterol carrier protein 2: SCP2 (100218387).
(5) New starting compound: (6Z,9Z,12Z,15Z,18Z)-Tetracosapentaenoyl-CoA => (2E,6Z,9Z,12Z,15Z,18Z)-Tetracosahexaenoyl-CoA. (6Z,9Z,12Z,15Z,18Z)-Tetracosapentaenoyl-CoA + Oxygen <=> (2E,6Z,9Z,12Z,15Z,18Z)-Tetracosahexaenoyl-CoA + Hydrogen peroxide (R07950, EC 1.3.3.6). Catalysed by acyl-CoA oxidase: ACOX3, ACOX1.
(6) (2E,6Z,9Z,12Z,15Z,18Z)-Tetracosahexaenoyl-CoA => (3R,6Z,9Z,12Z,15Z,18Z)-3-Hydroxytetracosapentaenoyl-CoA. (3R,6Z,9Z,12Z,15Z,18Z)-3-Hydroxytetracosapentaenoyl-CoA <=> (2E,6Z,9Z,12Z,15Z,18Z)-Tetracosahexaenoyl-CoA + H2O (R07951, EC 4.2.1.119). Catalysed by (3R)-3-hydroxyacyl-CoA dehydrogenase / 3a,7a,12a-trihydroxy-5b-cholest-24-enoyl-CoA hydratase / enoyl-CoA hydratase 2: HSD17B4.
(7) (3R,6Z,9Z,12Z,15Z,18Z)-3-Hydroxytetracosapentaenoyl-CoA => (6Z,9Z,12Z,15Z,18Z)-3-Oxotetracosapentaenoyl-CoA. (3R,6Z,9Z,12Z,15Z,18Z)-3-Hydroxytetracosapentaenoyl-CoA + NAD+ <=> (6Z,9Z,12Z,15Z,18Z)-3-Oxotetracosapentaenoyl-CoA + NADH + H+ (R07952, EC 1.1.1.-). Catalysed by (3R)-3-hydroxyacyl-CoA dehydrogenase / 3a,7a,12a-trihydroxy-5b-cholest-24-enoyl-CoA hydratase / enoyl-CoA hydratase 2: HSD17B4.
(8) (6Z,9Z,12Z,15Z,18Z)-3-Oxotetracosapentaenoyl-CoA => (4Z,7Z,10Z,13Z,16Z)-Docosapentaenoyl-CoA. (4Z,7Z,10Z,13Z,16Z)-Docosapentaenoyl-CoA + Acetyl-CoA <=> CoA + (6Z,9Z,12Z,15Z,18Z)-3-Oxotetracosapentaenoyl-CoA (R07953, EC 2.3.1.16, 2.3.1.176). Catalysed by acetyl-CoA acyltransferase 1: ACAA1; sterol carrier protein 2: SCP2.

Fatty acid biosynthesis, initiation (module M00082, complete in this genome)
(1) Acetyl-CoA => Malonyl-CoA. ATP + Acetyl-CoA + HCO3- <=> ADP + Orthophosphate + Malonyl-CoA (R00742, EC 6.4.1.2). Catalysed by acetyl-CoA carboxylase / biotin carboxylase 1: ACACA (100225257).
(2) Malonyl-CoA => Malonyl-[acyl-carrier protein]. Malonyl-CoA + Acyl-carrier protein <=> CoA + Malonyl-[acyl-carrier protein] (R01626, EC 2.3.1.39, 2.3.1.85). Catalysed by [acyl-carrier-protein] S-malonyltransferase: MCAT (100232649); fatty acid synthase, animal type: FASN.
(3) From the substrate of step 1: Acetyl-CoA => Acetyl-[acyl-carrier protein]. Acetyl-CoA + Acyl-carrier protein <=> CoA + Acetyl-[acyl-carrier protein] (R01624, EC 2.3.1.85). Catalysed by fatty acid synthase, animal type: FASN.
(4) Acetyl-[acyl-carrier protein] + Malonyl-[acyl-carrier protein] => Acetoacetyl-[acp]. Reaction R04355 (FASN, OXSM), as in step 1 of module M00083.

Further reactions
- Hexadecanoic acid => Palmitoyl-CoA. ATP + Hexadecanoic acid + CoA <=> AMP + Palmitoyl-CoA + Diphosphate (R01280, EC 6.2.1.3). Catalysed by long-chain-fatty-acid---CoA ligase: ACSL5 (100217956), ACSL3 (100227254), ACSL1 (100228952), ACSL4 (100229322), ACSL6 (100229545); long-chain-fatty-acid---CoA ligase: ACSBG1 (100218360), ACSBG2 (100222373).
- Hexadecanoyl-[acp] => Hexadecanoic acid. Hexadecanoyl-[acp] + H2O <=> Acyl-carrier protein + Hexadecanoic acid (R01706, EC 2.3.1.85). Catalysed by fatty acid synthase, animal type: FASN.
- Hexadecanoyl-[acp] => 3-Oxostearoyl-[acp]. Hexadecanoyl-[acp] + Malonyl-[acyl-carrier protein] <=> 3-Oxostearoyl-[acp] + Acyl-carrier protein + CO2 (R07762, EC 2.3.1.179, 2.3.1.199). Catalysed by 3-oxoacyl-[acyl-carrier-protein] synthase II: OXSM; elongation of very long chain fatty acids protein 6: ELOVL6 (100231220).
- Palmitoyl-CoA => Hexadecanoic acid. Palmitoyl-CoA + H2O <=> CoA + Hexadecanoic acid (R01274, EC 3.1.2.22). Catalysed by palmitoyl-protein thioesterase: PPT1 (100190233).
- Palmitoyl-CoA => 3-Oxostearoyl-CoA. Malonyl-CoA + Palmitoyl-CoA <=> 3-Oxostearoyl-CoA + CoA + CO2 (R07758, EC 2.3.1.199). Catalysed by elongation of very long chain fatty acids protein 6: ELOVL6.
- 3-Oxostearoyl-CoA => 3-Hydroxyoctadecanoyl-CoA. 3-Oxostearoyl-CoA + NADPH + H+ <=> 3-Hydroxyoctadecanoyl-CoA + NADP+ (R07759, EC 1.1.1.330). Catalysed by 17beta-estradiol 17-dehydrogenase / very-long-chain 3-oxoacyl-CoA reductase: HSD17B12 (100223843).
- 3-Hydroxyoctadecanoyl-CoA => (2E)-Octadecenoyl-CoA. 3-Hydroxyoctadecanoyl-CoA <=> (2E)-Octadecenoyl-CoA + H2O (R07760, EC 4.2.1.134). Catalysed by very-long-chain (3R)-3-hydroxyacyl-CoA dehydratase: HACD3 (100222541), HACD2 (100223714), HACD4 (100225517), HACD1 (100226789).
- (2E)-Octadecenoyl-CoA => Stearoyl-CoA. (2E)-Octadecenoyl-CoA + NADPH + H+ <=> Stearoyl-CoA + NADP+ (R07761, EC 1.3.1.93). Catalysed by very-long-chain enoyl-CoA reductase: 100230168.
- Links Stearoyl-CoA and Oleoyl-CoA. Stearoyl-CoA + 2 Ferrocytochrome b5 + Oxygen + 2 H+ <=> Oleoyl-CoA + 2 Ferricytochrome b5 + 2 H2O (R02222, EC 1.14.19.1). Catalysed by stearoyl-CoA desaturase (Delta-9 desaturase): SCD5 (100222631), SCD (100229833).
- Linoleoyl-CoA => gamma-Linolenoyl-CoA. Linoleoyl-CoA + 2 Ferrocytochrome b5 + Oxygen + 2 H+ <=> gamma-Linolenoyl-CoA + 2 Ferricytochrome b5 + 2 H2O (R03814, EC 1.14.19.3). Catalysed by acyl-CoA 6-desaturase (Delta-6 desaturase): FADS2L (100222881).
- (9Z,12Z,15Z)-Octadecatrienoyl-CoA => (6Z,9Z,12Z,15Z)-Octadecatetraenoyl-CoA. (9Z,12Z,15Z)-Octadecatrienoyl-CoA + 2 Ferrocytochrome b5 + Oxygen + 2 H+ <=> (6Z,9Z,12Z,15Z)-Octadecatetraenoyl-CoA + 2 Ferricytochrome b5 + 2 H2O (R07933, EC 1.14.19.3). Catalysed by acyl-CoA 6-desaturase (Delta-6 desaturase): FADS2L.
- Oleoyl-CoA => (6Z,9Z)-Octadecadienoyl-CoA. Oleoyl-CoA + 2 Ferrocytochrome b5 + Oxygen + 2 H+ <=> (6Z,9Z)-Octadecadienoyl-CoA + 2 Ferricytochrome b5 + 2 H2O (R12167, EC 1.14.19.3). Catalysed by acyl-CoA 6-desaturase (Delta-6 desaturase): FADS2L.
- L-Palmitoylcarnitine => Palmitoyl-CoA. Palmitoyl-CoA + L-Carnitine <=> CoA + L-Palmitoylcarnitine (R01923, EC 2.3.1.21). Catalysed by carnitine O-palmitoyltransferase 1, liver isoform: CPT1A (100226785); carnitine O-palmitoyltransferase 2: CPT2 (100222209); carnitine O-palmitoyltransferase 1, muscle isoform: CPT1B (115492591).
- (9Z,12Z,15Z,18Z,21Z)-Tetracosapentaenoyl-CoA => (6Z,9Z,12Z,15Z,18Z,21Z)-Tetracosahexaenoyl-CoA. (9Z,12Z,15Z,18Z,21Z)-Tetracosapentaenoyl-CoA + 2 Ferrocytochrome b5 + Oxygen + 2 H+ <=> (6Z,9Z,12Z,15Z,18Z,21Z)-Tetracosahexaenoyl-CoA + 2 Ferricytochrome b5 + 2 H2O (R11110, EC 1.14.19.3). Catalysed by acyl-CoA 6-desaturase (Delta-6 desaturase): FADS2L.
- (9Z,12Z,15Z,18Z)-Tetracosatetraenoyl-CoA => (6Z,9Z,12Z,15Z,18Z)-Tetracosapentaenoyl-CoA. (9Z,12Z,15Z,18Z)-Tetracosatetraenoyl-CoA + 2 Ferrocytochrome b5 + Oxygen + 2 H+ <=> (6Z,9Z,12Z,15Z,18Z)-Tetracosapentaenoyl-CoA + 2 Ferricytochrome b5 + 2 H2O (R11111, EC 1.14.19.3). Catalysed by acyl-CoA 6-desaturase (Delta-6 desaturase): FADS2L.
- Icosenoyl-CoA => (8Z,11Z)-Icosadienoyl-CoA. Icosenoyl-CoA + 2 Ferrocytochrome b5 + Oxygen + 2 H+ <=> (8Z,11Z)-Icosadienoyl-CoA + 2 Ferricytochrome b5 + 2 H2O (R12168, EC 1.14.19.3). Catalysed by acyl-CoA 6-desaturase (Delta-6 desaturase): FADS2L.
- (11Z,14Z,17Z)-Icosatrienoyl-CoA => (8Z,11Z,14Z,17Z)-Icosatetraenoyl-CoA. (11Z,14Z,17Z)-Icosatrienoyl-CoA + 2 Ferrocytochrome b5 + Oxygen + 2 H+ <=> (8Z,11Z,14Z,17Z)-Icosatetraenoyl-CoA + 2 Ferricytochrome b5 + 2 H2O (R12170, EC 1.14.19.3). Catalysed by acyl-CoA 6-desaturase (Delta-6 desaturase): FADS2L.
- (11Z,14Z)-Icosadienoyl-CoA => 8,11,14-Eicosatrienoyl-CoA. (11Z,14Z)-Icosadienoyl-CoA + 2 Ferrocytochrome b5 + Oxygen + 2 H+ <=> 8,11,14-Eicosatrienoyl-CoA + 2 Ferricytochrome b5 + 2 H2O (R12171, EC 1.14.19.3). Catalysed by acyl-CoA 6-desaturase (Delta-6 desaturase): FADS2L.
- Malonate => Malonyl-CoA. ATP + Malonate + CoA <=> AMP + Diphosphate + Malonyl-CoA (R12300, EC 6.2.1.76, 6.2.1.-). Catalysed by malonyl-CoA/methylmalonyl-CoA synthetase: ACSF3 (100226659).

Other genes on the map
- ELOVL2 (100190615): elongation of very long chain fatty acids protein 2 [K10205; EC 2.3.1.199]
- ELOVL5 (100230721): elongation of very long chain fatty acids protein 5 [K10244; EC 2.3.1.199]
- ELOVL1 (100225083): elongation of very long chain fatty acids protein 1 [K10247; EC 2.3.1.199]
- ELOVL4 (100225997): elongation of very long chain fatty acids protein 4 [K10249; EC 2.3.1.199]
- 100232706: elongation of very long chain fatty acids protein 4 [K10249; EC 2.3.1.199]
- ELOVL7 (100227813): elongation of very long chain fatty acids protein 7 [K10250; EC 2.3.1.199]

Modules complete in this genome
- beta-Oxidation, acyl-CoA synthesis (M00086)
- Fatty acid elongation in endoplasmic reticulum (M00415)
- Fatty acid biosynthesis, initiation (M00082)
- Fatty acid biosynthesis, elongation (M00083)
- Fatty acid elongation in mitochondria (M00085)
- beta-Oxidation (M00087)
- beta-Oxidation, peroxisome, VLCFA (M00861)
